De Novo Triacylglycerol Biosynthesis TG(10:0/8:0/i-14:0) (SMP0105055, PW106096)

Organism: Rattus norvegicus
Category: Metabolic

Summary
A triglyceride (TG, triacylglycerol, TAG, or triacylglyceride) is an ester derived from glycerol and three fatty acids. Triglycerides are the main constituents of body fat in humans and other animals, as well as vegetable fat. They are also present in the blood to enable the bidirectional transference of adipose fat and blood glucose from the liver, and are a major component of human skin oils (Wikipedia). De novo biosynthesis of triglycerides is also known as the phosphatidic acid pathway, and it is mainly associated with the liver and adipose tissue. All membrane-localized enzymes are coloured dark green in the image. First, dihydroxyacetone phosphate (or glycerone phosphate) from glycolysis is used by the cytosolic enzyme glycerol-3-phosphate dehydrogenase [NAD(+)] to synthesize sn-glycerol 3-phosphate. Second, the mitochondrial outer membrane enzyme glycerol-3-phosphate acyltransferase esterifies an acyl-group to the sn-1 position of sn-glycerol 3-phosphate to form 1-acyl-sn-glycerol 3-phosphate (lysophosphatidic acid or LPA). The next three steps are localized to the endoplasmic reticulum membrane. The enzyme 1-acyl-sn-glycerol-3-phosphate acyltransferase converts LPA into phosphatidic acid (1,2-diacyl-sn-glycerol 3-phosphate) by esterifying an acyl-group to the sn-2 position of the glycerol backbone. Next, magnesium-dependent phosphatidate phosphatase catalyzes the conversion of phosphatidic acid into diacylglycerol. Last, the enzyme diacylglycerol O-acyltransferase synthesizes triacylglycerol from diacylglycerol and a fatty acyl-CoA.

Proteins
Glycerol-3-phosphate dehydrogenase [NAD(+)] (Gpd1l, D3ZAP9); Glycerol-3-phosphate acyltransferase 2, mitochondrial (Gpat2, D3ZI76); 1-acylglycerol-3-phosphate O-acyltransferase 1; Lipin 2; Diacylglycerol O-acyltransferase 1 (Dgat1, Q9ERM3)

Metabolites
Coenzyme A; DG(10:0/8:0/0:0); Decanoyl-CoA; Dihydroxyacetone phosphate; Glycerol 3-phosphate; Hydrogen Ion; Isotetradecanoyl-CoA; LPA(10:0/0:0); NAD; NADH; Octanoyl-CoA; PA(10:0/8:0); Phosphate; TG(10:0/8:0/i-14:0); Water

Reactions and transport
1. NADH + Dihydroxyacetone phosphate + Hydrogen Ion => NAD + Glycerol 3-phosphate; catalyst: Glycerol-3-phosphate dehydrogenase [NAD(+)], cytoplasmic (Gpd1l)
2. Decanoyl-CoA + Glycerol 3-phosphate => Coenzyme A + LPA(10:0/0:0); catalyst: Glycerol-3-phosphate acyltransferase 2, mitochondrial (Gpat2)
3. Transport: LPA(10:0/0:0) [Mitochondrial Outer Membrane] => LPA(10:0/0:0) [Endoplasmic Reticulum Membrane]
4. LPA(10:0/0:0) + Octanoyl-CoA => Coenzyme A + PA(10:0/8:0); catalyst: 1-acylglycerol-3-phosphate O-acyltransferase 1
5. Water + PA(10:0/8:0) => DG(10:0/8:0/0:0) + Phosphate; catalyst: Lipin 2
6. Isotetradecanoyl-CoA + DG(10:0/8:0/0:0) => Coenzyme A + TG(10:0/8:0/i-14:0); catalyst: Diacylglycerol O-acyltransferase (Dgat1)

Linked pathways
Glycolysis via Dihydroxyacetone phosphate